Path2Models BMID000000141813: Stilbenoid, diarylheptanoid and gingerol biosynthesis
Organism: Lysinibacillus sphaericus (strain C3-41)
1 reaction and 1 gene.
The model assigns no subsystems; reactions are grouped by the KEGG pathway of their KEGG reaction, so a group may be only a fragment of its pathway. Arrows are two-way because the pipeline did not curate directions.

- H(+) + S-adenosyl-L-homocysteine + feruloyl-CoA ⇌ S-adenosyl-L-methionine + caffeoyl-CoA in the intracellular. S-Adenosyl-L-methionine:caffeoyl-CoA 3-O-methyltransferase (EC 2.1.1.104), encoded by MetaCyc_GJEL_3843_MONOMER.